111015.3 (emmamglass/ProbioticsAndWomensHealth): beta-Alanine metabolism
Organism: Actinomyces radicidentis
3 reactions and 3 genes.
The model file names no subsystems; reactions are grouped by the subsystem or pathway that their identifiers have in BiGG, VMH, KEGG or MetaCyc, so a group may be only a fragment of its pathway.
The model names genes by KEGG entries, such as dex:HWD60_13890. These are probably homologs, not this organism's own genes.

1. 3-Hydroxypropionyl-CoA hydro-lyase, EC 4.2.1.116, 4.2.1.17
   3-Hydroxypropanoyl-CoA <=> Acrylyl-CoA + H2O  (cytosol)
   Genes: dex:HWD60_13890

2. L-Aspartate 1-Carboxy-Lyase (Beta-Alanine-Forming), EC 4.1.1.11, 4.1.1.15
   L-Aspartate + H+ => beta-Alanine + CO2  (cytosol)
   Genes: ard:AXF14_06805

3. Pantoate:Beta-Alanine Ligase (Amp-Forming), EC 6.3.2.1
   beta-Alanine + Pantoate + ATP => PAN + PPi + AMP + 2 H+  (cytosol)
   Genes: ard:AXF14_06800

Genes: ard:AXF14_06800, dex:HWD60_13890, ard:AXF14_06805